One subsystem of Nostoc-punctiforme (paromita98/RECONSTRUCTION-OF-GENOME-SCALE-METABOLIC-MODEL), a genome-scale metabolic model of Nostoc punctiforme: 9 reactions and 2 genes.

- Ribose 1-phosphate <-> ribose-5-phosphate in the cytosol. D-Ribose 1,5-phosphomutase (EC 5.4.2.2, 2.7.5.1), no gene assigned.
- alpha-D-Hexose 1-phosphate <-> alpha-D-Hexose 6-phosphate in the cytosol. alpha-D-Hexose 1-phosphate 1,6-phosphomutase (EC 5.4.2.2, 2.7.5.1), no gene assigned.
- Phosphate + Starch -> Glucose-1-phosphate + Amylose in the cytosol. 1,4-alpha-D-Glucan:orthophosphate alpha-D-glucosyltransferase (EC 2.4.1.1), encoded by NC_010628_1_6341400_6343478.
- Glucose-1-phosphate <-> D-glucose-6-phosphate in the cytosol. alpha-D-Glucose 1-phosphate 1,6-phosphomutase (EC 5.4.2.2, 2.7.5.1), no gene assigned.
- Phosphate + branching glycogen <-> Glucose-1-phosphate + glycogen(n-1)branch in the cytosol. glycogen phosphorylase (EC 2.4.1.1), encoded by NC_010628_1_6341400_6343478.
- Glucose-1-phosphate <-> beta-D-Glucose 6-phosphate in the cytosol. alpha-D-glucose 1,6-phosphomutase (EC 5.4.2.2, 2.7.5.1), no gene assigned.
- H2O + Cyclomaltodextrin <-> Maltodextrin in the cytosol. Cyclomaltodextrin dextrin-hydrolase (decyclizing) (EC 3.2.1.54, 3.2.1.12, 3.2.1.13), encoded by NC_010628_1_7510854_7509535.
- Ribose 1-phosphate <-> alpha-D-Ribose 5-phosphate in the cytosol. D-Ribose 1,5-phosphomutase (EC 5.4.2.2, 2.7.5.1), no gene assigned.
- Phosphate + Dextrin -> Glucose-1-phosphate + Amylose in the cytosol. R06185 (EC 2.4.1.1), encoded by NC_010628_1_6341400_6343478.

Subsystem: starch degradation III